reductive acetyl coenzyme A pathway I (homoacetogenic bacteria) in Pseudomonas putida KT2440
Subsystem of RA8 (SystemsBioinformatics/pub-data), a genome-scale metabolic model of Pseudomonas putida KT2440. It holds 4 reactions and 4 genes.

1. 5,10-methylenetetrahydrofolate:NADP+ oxidoreductase;methylenetetrahydrofolate dehydrogenase;NADP-dependent methylenetetrahydrofolate dehydrogenase;NADP-dependent methylene tetrahydrofolate dehydrogenase;NADP+-dependent methylenetetrahydrofolate dehydrogenase (METHYLENETHFDEHYDROG-NADP-RXN), EC 1.5.1.5
   (-)CH2H4folate + NADP+ ⇌ 5-10-METHENYL-THF-GLU-N + NADPH  (system)
   Genes: PP_1945 or PP_2265

2. 5,10-methenyl-tetrahydropteroyl-[gamma-Glu] 5-hydrolase (decyclizing);methenyl tetrahydrofolate cyclohydrolase;5,10-methenyltetrahydrofolate 5-hydrolase (decyclizing);methenyltetrahydrofolate cyclohydrolase (METHENYLTHFCYCLOHYDRO-RXN), EC 3.5.4.9
   5-10-METHENYL-THF-GLU-N + H2O ⇌ FORMYL-THF-GLU-N + H+  (system)
   Genes: PP_1945 or PP_2265

3. 5,10-methylenetetrahydrofolate reductase;methylene tetrahydrofolate reductase (1.5.1.20-RXN), EC 1.5.1.20
   (-)CH2H4folate + NADH + H+ → 5-METHYL-THF-GLU-N + NAD+  (system)
   Genes: PP_4977

4. NADP-dependent formate dehydrogenase (FORMATE-DEHYDROGENASE-NADP+-RXN), EC 1.2.1.43
   formate + NADP+ ⇌ CO2 + NADPH  (system)
   Genes: PP_2185

Genes: PP_1945, PP_2265, PP_4977, PP_2185